Path2Models BMID000000140486: Caprolactam degradation
Organism: Legionella pneumophila (strain Lens)
2 reactions and 2 genes.
The model assigns no subsystems; reactions are grouped by the KEGG pathway of their KEGG reaction, so a group may be only a fragment of its pathway. Arrows are two-way because the pipeline did not curate directions.

reaction | equation | compartment | EC | gene rule | PMID
(S)-3-hydroxyacyl-CoA:NAD+ oxidoreductase | H(+) + NADH(2-) + 3-oxoadipyl-CoA(5-) <=> 3-hydroxyadipyl-CoA + NAD(+) | intracellular | 1.1.1.157, 1.1.1.35 | lpl1912 or lpl1429 | -
(3S)-3-hydroxyacyl-CoA hydro-lyase | H2O + 2,3-didehydroadipoyl-CoA <=> 3-hydroxyadipyl-CoA | intracellular | 4.2.1.17 | lpl1429 | -

Genes: lpl1912, lpl1429